GCF_900478325.1 (allons42/eBiota): Pyruvate metabolism
Organism: an organism or community that the file does not name
8 reactions and 10 genes.
The model file names no subsystems; reactions are grouped by the subsystem or pathway that their identifiers have in BiGG, VMH, KEGG or MetaCyc, so a group may be only a fragment of its pathway.

1. Acetate kinase, EC 2.7.2.15
   Acetate + ATP ⇌ Acetyl phosphate + ADP  (cytosol)
   Genes: WP_042593821.1

2. Phosphotransacetylase, EC 2.3.1.8
   Acetyl-CoA + Phosphate ⇌ Acetyl phosphate + CoA  (cytosol)
   Genes: WP_005647434.1

3. Alcohol dehydrogenase (ethanol), EC 1.1.1.71
   Ethanol + NAD+ ⇌ Acetaldehyde + H+ + NADH  (cytosol)
   Genes: WP_197710793.1

4. D-Lactaldehyde NAD+ oxidoreductase (glutathione-formylating)
   Reduced glutathione + D-Lactaldehyde + NAD+ ⇌ H+ + (R)-S-Lactoylglutathione + NADH  (cytosol)
   Genes: WP_197710793.1

5. D-lactate dehydrogenase, EC 1.1.1.28
   D-Lactate + NAD+ ⇌ H+ + NADH + Pyruvate  (cytosol)
   Genes: WP_005661152.1

6. Pyruvate formate lyase, EC 2.3.1.54
   CoA + Pyruvate → Acetyl-CoA + Formate  (cytosol)
   Genes: WP_005628746.1 or WP_005660851.1 or (WP_005628746.1 and WP_005660851.1) or (WP_005660851.1 and WP_042593594.1) or (WP_005628746.1 and WP_005660851.1 and WP_042593594.1)

7. Pyruvate flavodoxin oxidoreductase, EC 1.2.7.-, 1.2.7.1
   CoA + H+ + Pyruvate + Flavodoxin (oxidized) - obsolete → Acetyl-CoA + CO2 + Flavodoxin (reduced) - obsolete  (cytosol)
   Genes: WP_005648709.1 or WP_005657915.1 or WP_005686947.1

8. Pyruvate synthase
   CoA + 2 Flavodoxin semi oxidized + Pyruvate → Acetyl-CoA + CO2 + 2 Flavodoxin reduced + H+  (cytosol)
   Genes: WP_005648709.1

Genes: WP_042593821.1, WP_197710793.1, WP_005661152.1, WP_005628746.1, WP_005660851.1, WP_042593594.1, WP_005648709.1, WP_005657915.1, WP_005686947.1, WP_005647434.1